Unassigned in Staphylococcus aureus M1253
Subsystem of AGORA2 Staphylococcus aureus M1253, a genome-scale metabolic model of Staphylococcus aureus M1253, version 2.01. It holds 5 reactions and 4 genes.

- ATP + H+ + Propionate -> Propinol adenylate + Diphosphate in the cytosol. Propanoate:CoA ligase (AMP-forming) irreversible, encoded by U7E_RS16830.
- Propinol adenylate + CoA <-> AMP + H+ + Propanoyl-CoA in the cytosol. Propinol Adenylate:Coa Ligase (AMP-Forming) Ec:6.2.1.17 Ec:6.2.1.1, encoded by U7E_RS16830.
- ATP + D-glycerate -> 3-Phospho-D-glycerate + ADP + H+ in the cytosol. ATP:(R)-Glycerate 3-Phosphotransferase Ec:2.7.1.31, encoded by U7E_RS06850 or U7E_RS11770.
- Isocitrate + NADP+ <-> oxalatosuccinate(3-) + H+ + NADPH in the cytosol. Isocitrate:NADP+ Oxidoreductase (Decarboxylating) Ec:1.1.1.42, encoded by U7E_RS16640.
- oxalatosuccinate(3-) + H+ -> 2-Oxoglutarate + CO2 in the cytosol. Oxalosuccinate:NADP+ Oxidoreductase (Decarboxylating) Ec:1.1.1.42, encoded by U7E_RS16640.

Genes: U7E_RS16640, U7E_RS16830, U7E_RS06850, U7E_RS11770